KBase model GCF_000008565.1: Inorganic Ion Transport and Metabolism
Organism: Deinococcus radiodurans R1 = ATCC 13939 = DSM 20539
7 reactions and 14 genes.
The model file names no subsystems; reactions are grouped by the subsystem or pathway that their identifiers have in BiGG, VMH, KEGG or MetaCyc, so a group may be only a fragment of its pathway.

- H2O [cytosol] + ATP [cytosol] + Cd2+ [cytosol] → ADP [cytosol] + Phosphate [cytosol] + H+ [cytosol] + Cd2+ [extracellular space]. Cadmium-translocating P-type ATPase (EC 3.6.3.3, 3.6.3.46, 3.A.3.-.-), encoded by DR_2453 and DR_0726.
- H2O [cytosol] + ATP [cytosol] + Fe2+ [extracellular space] → ADP [cytosol] + Phosphate [cytosol] + H+ [cytosol] + Fe2+ [cytosol]. iron (II) transport via ABC system, encoded by DR_1219.
- H2O [cytosol] + ATP [cytosol] + Phosphate [extracellular space] ⇌ ADP [cytosol] + 2 Phosphate [cytosol] + H+ [cytosol]. phosphate-transporting ATPase (EC 3.6.3.27, 3.A.1.7.-, 7.3.2.1), encoded by DR_A0160 and DR_2051 and DR_A0157 and DR_A0159 and DR_A0158.
- H2O [cytosol] + ATP [cytosol] + Zn2+ [extracellular space] → ADP [cytosol] + Phosphate [cytosol] + Zn2+ [cytosol] + H+ [cytosol]. zinc transport via ABC system (EC 3.A.1.15.-, 7.2.2.s), encoded by DR_2283 and DR_2523 and DR_2590.
- H2O [cytosol] + ATP [cytosol] + K+ [extracellular space] → ADP [cytosol] + Phosphate [cytosol] + H+ [cytosol] + K+ [cytosol]. K(+)-importing ATPase (EC 3.6.3.10, 3.6.3.12, 7.2.2.d), encoded by DR_B0083 or DR_B0086 or DR_B0087.
- H2O [cytosol] + ATP [cytosol] + fe3 [extracellular space] → ADP [cytosol] + Phosphate [cytosol] + H+ [cytosol] + fe3 [cytosol]. ATP phosphohydrolase (ferric-ion-transporting) (EC 3.6.3.30, 7.2.2.e), no gene assigned.
- H2O [cytosol] + ATP [cytosol] + Hg2+ [cytosol] → ADP [cytosol] + Phosphate [cytosol] + H+ [cytosol] + Hg2+ [extracellular space]. Mercury (Hg+2) ABC transporter, encoded by DR_2453 and DR_0726.

Genes: DR_2453, DR_0726, DR_1219, DR_A0160, DR_2051, DR_A0157, DR_A0159, DR_A0158, DR_2283, DR_2523, DR_2590, DR_B0083, DR_B0086, DR_B0087